One subsystem of 359786.13 (emmamglass/PATHGENN), a genome-scale metabolic model of Staphylococcus aureus subsp. aureus JH9: 4 reactions and 2 genes.
The model file names no subsystems; reactions are grouped by the subsystem or pathway that their identifiers have in BiGG, VMH, KEGG or MetaCyc, so a group may be only a fragment of its pathway.
Gene identifiers with a prefix, such as mmw:Mmwyl1_3894, appear to be sequence matches in KEGG and can belong to other species.

reaction | equation | compartment | EC | gene rule | PMID
rxn07804 | Trinitrotoluene + 2 NADPH + 2 H+ ⇌ 4-Hydroxylamino-2,6-dinitrotoluene + H2O + 2 NADP | cytosol | 1.-.-.- | mmw:Mmwyl1_3894 | -
rxn07807 | 2 NADH + 2 H+ + Trinitrotoluene ⇌ H2O + 2 NAD + 4-Hydroxylamino-2,6-dinitrotoluene | cytosol | 1.-.-.- | mmw:Mmwyl1_3894 | -
rxn07832 | 2 NADH + 2 H+ + Trinitrotoluene ⇌ 2-Hydroxylamino-4,6-dinitrotoluene + H2O + 2 NAD | cytosol | 1.-.-.- | mmw:Mmwyl1_3894 | -
acetyl-CoA:2,4-diamino-6-nitrotoluene N-acetyltransferase | 2,4-Diamino-6-nitrotoluene + Acetyl-CoA → 4-Acetamido-2-amino-6-nitrotoluene + CoA | cytosol | 2.3.1.5 | pbj:VN24_21995 | -

Genes: mmw:Mmwyl1_3894, pbj:VN24_21995

Subsystem: Nitrotoluene degradation